A KEGG organism pathway
Organism: Yersinia mollaretii (Prokaryotes > Bacteria > Enterobacteria > Yersinia)
The steps and any description are KEGG's general ones. This genome's genes are matched to them by orthology.

[Reaction sequence 1]
Step 1: ADP => dADP. dADP + Thioredoxin disulfide + H2O <=> Thioredoxin + ADP (R02017, EC 1.17.4.1). Catalysed by ribonucleoside-diphosphate reductase alpha chain: nrdE (HRD69_00105), nrdA (HRD69_12060); ribonucleoside-diphosphate reductase beta chain: nrdF (HRD69_00110), nrdB (HRD69_12055).
Step 2: dADP <=> dATP. ATP + dADP <=> ADP + dATP (R01137, EC 2.7.4.6). Catalysed by nucleoside-diphosphate kinase: ndk (HRD69_19910).
Step 3: New starting compound: GDP => dGDP. dGDP + Thioredoxin disulfide + H2O <=> GDP + Thioredoxin (R02019, EC 1.17.4.1). Catalysed by ribonucleoside-diphosphate reductase alpha chain: nrdE, nrdA; ribonucleoside-diphosphate reductase beta chain: nrdF, nrdB.
Step 4: dGDP <=> dGTP. ATP + dGDP <=> ADP + dGTP (R01857, EC 2.7.4.6). Catalysed by nucleoside-diphosphate kinase: ndk.
Step 5: New starting compound: CDP => dCDP. dCDP + Thioredoxin disulfide + H2O <=> Thioredoxin + CDP (R02024, EC 1.17.4.1). Catalysed by ribonucleoside-diphosphate reductase alpha chain: nrdE, nrdA; ribonucleoside-diphosphate reductase beta chain: nrdF, nrdB.
Step 6: dCDP <=> dCTP. ATP + dCDP <=> ADP + dCTP (R02326, EC 2.7.4.6). Catalysed by nucleoside-diphosphate kinase: ndk.
Step 7: New starting compound: UDP <=> dUDP. dUDP + Thioredoxin disulfide + H2O <=> Thioredoxin + UDP (R02018, EC 1.17.4.1). Catalysed by ribonucleoside-diphosphate reductase alpha chain: nrdE, nrdA; ribonucleoside-diphosphate reductase beta chain: nrdF, nrdB.
Step 8: dUDP <=> dUTP. ATP + dUDP <=> ADP + dUTP (R02331, EC 2.7.4.6). Catalysed by nucleoside-diphosphate kinase: ndk.

[Reaction sequence 2]
Step 1: UDP <=> dUDP. Reaction R02018 (nrdE, nrdA, nrdF, nrdB), as in step 7 of reaction sequence 1.
Step 2: dUDP <=> dUTP. Reaction R02331 (ndk), as in step 8 of reaction sequence 1.
Step 3: dUTP => dUMP. dUTP + H2O <=> dUMP + Diphosphate (R02100, EC 3.6.1.23). Catalysed by dUTP diphosphatase: dut (HRD69_05010).
Step 4: dUMP => dTMP. dUMP + 5,10-Methylenetetrahydrofolate <=> Dihydrofolate + dTMP (R02101, EC 2.1.1.45). Catalysed by thymidylate synthase: thyA (HRD69_00575), HRD69_01390.
Step 5: dTMP => dTDP. ATP + dTMP <=> ADP + dTDP (R02094, EC 2.7.4.9). Catalysed by dTMP kinase: HRD69_17315.
Step 6: dTDP <=> dTTP. ATP + dTDP <=> ADP + dTTP (R02093, EC 2.7.4.6). Catalysed by nucleoside-diphosphate kinase: ndk.

[Reaction sequence 3]
Step 1: IMP => Xanthosine 5'-phosphate. IMP + NAD+ + H2O <=> Xanthosine 5'-phosphate + NADH + H+ (R01130, EC 1.1.1.205). Catalysed by IMP dehydrogenase: guaB (HRD69_19850).
Step 2: Xanthosine 5'-phosphate => GMP. ATP + Xanthosine 5'-phosphate + Ammonia <=> AMP + Diphosphate + GMP (R01230, EC 6.3.5.2). Catalysed by GMP synthase (glutamine-hydrolysing): guaA (HRD69_19845). Alternatively: ATP + Xanthosine 5'-phosphate + L-Glutamine + H2O <=> AMP + Diphosphate + GMP + L-Glutamate (R01231, EC 6.3.5.2). Catalysed by GMP synthase (glutamine-hydrolysing): guaA.
Step 3: GMP <=> GDP. ATP + GMP <=> ADP + GDP (R00332, EC 2.7.4.8). Catalysed by guanylate kinase: gmk (HRD69_05150).
Step 4: GDP <=> GTP. ATP + GDP <=> ADP + GTP (R00330, EC 2.7.4.6). Catalysed by nucleoside-diphosphate kinase: ndk.

[Reaction sequence 4]
Step 1: UMP <=> UDP. ATP + UMP <=> ADP + UDP (R00158, EC 2.7.4.22). Catalysed by uridylate kinase: pyrH (HRD69_00395).
Step 2: UDP <=> UTP. ATP + UDP <=> ADP + UTP (R00156, EC 2.7.4.6). Catalysed by nucleoside-diphosphate kinase: ndk.
Step 3: UTP => CTP. ATP + UTP + Ammonia <=> ADP + Orthophosphate + CTP (R00571, EC 6.3.4.2). Catalysed by CTP synthase: pyrG (HRD69_09495). Alternatively: ATP + UTP + L-Glutamine + H2O <=> ADP + Orthophosphate + CTP + L-Glutamate (R00573, EC 6.3.4.2). Catalysed by CTP synthase: pyrG.
Step 4: CTP <=> CDP. ATP + CDP <=> ADP + CTP (R00570, EC 2.7.4.6). Catalysed by nucleoside-diphosphate kinase: ndk.

[Reaction sequence 5]
Step 1: IMP => N6-(1,2-Dicarboxyethyl)-AMP. GTP + IMP + L-Aspartate <=> GDP + Orthophosphate + N6-(1,2-Dicarboxyethyl)-AMP (R01135, EC 6.3.4.4). Catalysed by adenylosuccinate synthase: HRD69_07780.
Step 2: N6-(1,2-Dicarboxyethyl)-AMP => AMP. N6-(1,2-Dicarboxyethyl)-AMP <=> Fumarate + AMP (R01083, EC 4.3.2.2). Catalysed by adenylosuccinate lyase: purB (HRD69_17160).
Step 3: AMP <=> ADP. ATP + AMP <=> 2 ADP (R00127, EC 2.7.4.3). Catalysed by adenylate kinase: adk (HRD69_10840).
Step 4: ADP <=> ATP. ATP + NDP <=> ADP + Nucleoside triphosphate (R00331, EC 2.7.4.6). Catalysed by nucleoside-diphosphate kinase: ndk.

[Reaction sequence 6 (genes listed for only part of it)]
Step 1: AMP => IMP. Reaction R00181. No gene is listed for this step.
Step 2: IMP => Inosine. IMP + H2O <=> Inosine + Orthophosphate (R01126, EC 3.1.3.5, 3.1.3.-). Catalysed by 5'-nucleotidase: HRD69_11395; 5'/3'-nucleotidase: surE (HRD69_09635); 5'-nucleotidase / UDP-sugar diphosphatase: HRD69_11045; GMP/IMP 5'-nucleotidase: yrfG (HRD69_06550).
Step 3: From the substrate of step 1: AMP => Adenosine. AMP + H2O <=> Adenosine + Orthophosphate (R00183, EC 3.1.3.5). Catalysed by 5'-nucleotidase: HRD69_11395; 5'/3'-nucleotidase: surE; 5'-nucleotidase / UDP-sugar diphosphatase: HRD69_11045.
Step 4: Adenosine => Inosine. Adenosine + H2O <=> Inosine + Ammonia (R01560, EC 3.5.4.4). Catalysed by adenosine deaminase: add (HRD69_15550); purine-nucleoside/S-methyl-5'-thioadenosine phosphorylase / adenosine deaminase: pgeF (HRD69_10105).
Step 5: Inosine <=> Hypoxanthine. Inosine + Orthophosphate <=> Hypoxanthine + alpha-D-Ribose 1-phosphate (R01863, EC 2.4.2.1). Catalysed by purine-nucleoside phosphorylase: xapA (HRD69_13295); purine-nucleoside phosphorylase: deoD (HRD69_08635); purine-nucleoside/S-methyl-5'-thioadenosine phosphorylase / adenosine deaminase: pgeF; purine/pyrimidine-nucleoside phosphorylase: ppnP (HRD69_10395).
Step 6: Hypoxanthine => Xanthine. Reaction R01768 or R01769. No gene is listed for this step.
Step 7: Xanthine => Urate. Reaction R02103 or R02107. No gene is listed for this step.

[Reaction sequence 7 (genes listed for only part of it)]
Step 1: GMP => Guanosine. GMP + H2O <=> Guanosine + Orthophosphate (R01227, EC 3.1.3.5, 3.1.3.-). Catalysed by 5'-nucleotidase: HRD69_11395; 5'/3'-nucleotidase: surE; 5'-nucleotidase / UDP-sugar diphosphatase: HRD69_11045; GMP/IMP 5'-nucleotidase: yrfG.
Step 2: Guanosine <=> Guanine. Guanosine + Orthophosphate <=> Guanine + alpha-D-Ribose 1-phosphate (R02147, EC 2.4.2.1). Catalysed by purine-nucleoside phosphorylase: xapA; purine-nucleoside phosphorylase: deoD; purine-nucleoside/S-methyl-5'-thioadenosine phosphorylase / adenosine deaminase: pgeF; purine/pyrimidine-nucleoside phosphorylase: ppnP.
Step 3: Guanine => Xanthine. Reaction R01676. No gene is listed for this step.
Step 4: Xanthine => Urate. Reaction R02103 or R02107. No gene is listed for this step.

[Further reactions]
* AMP => Adenine. AMP + H2O <=> Adenine + D-Ribose 5-phosphate (R00182, EC 3.2.2.4). Catalysed by AMP nucleosidase: HRD69_15755; pyrimidine/purine-5'-nucleotide nucleosidase: HRD69_00460.
* Adenine <=> AMP. AMP + Diphosphate <=> Adenine + 5-Phospho-alpha-D-ribose 1-diphosphate (R00190, EC 2.4.2.7). Catalysed by adenine phosphoribosyltransferase: apt (HRD69_10815).
* Hypoxanthine => IMP. IMP + Diphosphate <=> Hypoxanthine + 5-Phospho-alpha-D-ribose 1-diphosphate (R01132, EC 2.4.2.8). Catalysed by hypoxanthine phosphoribosyltransferase: hpt (HRD69_09320).
* GMP => IMP. IMP + Ammonia + NADP+ <=> GMP + NADPH + H+ (R01134, EC 1.7.1.7). Catalysed by GMP reductase: HRD69_09165.
* dGTP => Deoxyguanosine. dGTP + H2O <=> Deoxyguanosine + Triphosphate (R01856, EC 3.1.5.1). Catalysed by dGTPase: dgt (HRD69_09470).
* dGMP => Deoxyguanosine. dGMP + H2O <=> Deoxyguanosine + Orthophosphate (R01968, EC 3.1.3.5, 3.1.3.89). Catalysed by 5'-nucleotidase: HRD69_11395; 5'/3'-nucleotidase: surE; 5'-deoxynucleotidase: yfbR (HRD69_11830); 5'-nucleotidase / UDP-sugar diphosphatase: HRD69_11045.
* Deoxyguanosine <=> Guanine. Deoxyguanosine + Orthophosphate <=> Guanine + 2-Deoxy-D-ribose 1-phosphate (R01969, EC 2.4.2.1). Catalysed by purine-nucleoside phosphorylase: xapA; purine-nucleoside phosphorylase: deoD.
* Guanine => GMP. GMP + Diphosphate <=> Guanine + 5-Phospho-alpha-D-ribose 1-diphosphate (R01229, EC 2.4.2.22, 2.4.2.8). Catalysed by hypoxanthine phosphoribosyltransferase: hpt; xanthine phosphoribosyltransferase: gpt (HRD69_10335).
* dGMP <=> dGDP. ATP + dGMP <=> ADP + dGDP (R02090, EC 2.7.4.8). Catalysed by guanylate kinase: gmk.
* CMP => Cytosine. CMP + H2O <=> Cytosine + D-Ribose 5-phosphate (R00510, EC 3.2.2.10). Catalysed by pyrimidine/purine-5'-nucleotide nucleosidase: HRD69_00460.
* Cytosine => Uracil. Cytosine + H2O <=> Uracil + Ammonia (R00974, EC 3.5.4.1). Catalysed by cytosine/creatinine deaminase: HRD69_06650.
* Uracil => UMP. UMP + Diphosphate <=> Uracil + 5-Phospho-alpha-D-ribose 1-diphosphate (R00966, EC 2.4.2.9). Catalysed by uracil phosphoribosyltransferase: upp (HRD69_19480).
* UMP => Uridine. UMP + H2O <=> Uridine + Orthophosphate (R00963, EC 3.1.3.5, 3.1.3.-). Catalysed by 5'-nucleotidase: HRD69_11395; 5'/3'-nucleotidase: surE; pyrimidine 5'-nucleotidase: yjjG (HRD69_15805); 5'-nucleotidase / UDP-sugar diphosphatase: HRD69_11045.
* Uridine => UMP. ATP + Uridine <=> ADP + UMP (R00964, EC 2.7.1.48). Catalysed by uridine kinase: udk (HRD69_12905).
* UMP => Uracil. UMP + H2O <=> Uracil + D-Ribose 5-phosphate (R12955, EC 3.2.2.10). Catalysed by pyrimidine/purine-5'-nucleotide nucleosidase: HRD69_00460.
* Uridine => UMP. GTP + Uridine <=> GDP + UMP (R00968, EC 2.7.1.48). Catalysed by uridine kinase: udk.
* Uridine <=> Uracil. Uridine + Orthophosphate <=> Uracil + alpha-D-Ribose 1-phosphate (R01876, EC 2.4.2.2, 2.4.2.3). Catalysed by uridine phosphorylase: udp (HRD69_03915); purine/pyrimidine-nucleoside phosphorylase: ppnP.
* CMP => Cytidine. CMP + H2O <=> Cytidine + Orthophosphate (R00511, EC 3.1.3.5, 3.1.3.-). Catalysed by 5'-nucleotidase: HRD69_11395; 5'/3'-nucleotidase: surE; pyrimidine 5'-nucleotidase: yjjG; 5'-nucleotidase / UDP-sugar diphosphatase: HRD69_11045.
* Cytidine => CMP. ATP + Cytidine <=> ADP + CMP (R00513, EC 2.7.1.48). Catalysed by uridine kinase: udk.
* CMP <=> CDP. ATP + CMP <=> ADP + CDP (R00512, EC 2.7.4.25). Catalysed by CMP/dCMP kinase: cmk (HRD69_17990).
* Cytidine => CMP. GTP + Cytidine <=> GDP + CMP (R00517, EC 2.7.1.48). Catalysed by uridine kinase: udk.
* Cytidine => Uridine. Cytidine + H2O <=> Uridine + Ammonia (R01878, EC 3.5.4.5). Catalysed by cytidine deaminase: cdd (HRD69_12865).
* Cytidine <=> Cytosine. Cytidine + Orthophosphate <=> Cytosine + alpha-D-Ribose 1-phosphate (R02296, EC 2.4.2.2). Catalysed by purine/pyrimidine-nucleoside phosphorylase: ppnP.
* dCTP => dCMP. dCTP + H2O <=> dCMP + Diphosphate (R01668, EC 3.6.1.65). Catalysed by (d)CTP diphosphatase: HRD69_14980.
* dUMP => dUDP. ATP + dUMP <=> ADP + dUDP (R02098, EC 2.7.4.9). Catalysed by dTMP kinase: HRD69_17315.
* dUMP => Deoxyuridine. dUMP + H2O <=> Deoxyuridine + Orthophosphate (R02102, EC 3.1.3.5, 3.1.3.89, 3.1.3.-). Catalysed by 5'-nucleotidase: HRD69_11395; 5'/3'-nucleotidase: surE; 5'-deoxynucleotidase: yfbR; pyrimidine 5'-nucleotidase: yjjG; 5'-nucleotidase / UDP-sugar diphosphatase: HRD69_11045.
* Deoxyuridine => dUMP. ATP + Deoxyuridine <=> ADP + dUMP (R02099, EC 2.7.1.21). Catalysed by thymidine kinase: HRD69_15040.
* dCMP => Deoxycytidine. dCMP + H2O <=> Deoxycytidine + Orthophosphate (R01664, EC 3.1.3.5, 3.1.3.89, 3.1.3.-). Catalysed by 5'-nucleotidase: HRD69_11395; 5'/3'-nucleotidase: surE; 5'-deoxynucleotidase: yfbR; pyrimidine 5'-nucleotidase: yjjG; 5'-nucleotidase / UDP-sugar diphosphatase: HRD69_11045.
* dCMP <=> dCDP. ATP + dCMP <=> ADP + dCDP (R01665, EC 2.7.4.25). Catalysed by CMP/dCMP kinase: cmk.
* Deoxycytidine => Deoxyuridine. Deoxycytidine + H2O <=> Deoxyuridine + Ammonia (R02485, EC 3.5.4.5). Catalysed by cytidine deaminase: cdd.
* dCTP => dUTP. dCTP + H2O <=> dUTP + Ammonia (R02325, EC 3.5.4.13). Catalysed by dCTP deaminase: dcd (HRD69_12910).
* dTMP => Thymidine. dTMP + H2O <=> Thymidine + Orthophosphate (R01569, EC 3.1.3.5, 3.1.3.89, 3.1.3.-). Catalysed by 5'-nucleotidase: HRD69_11395; 5'/3'-nucleotidase: surE; 5'-deoxynucleotidase: yfbR; pyrimidine 5'-nucleotidase: yjjG; 5'-nucleotidase / UDP-sugar diphosphatase: HRD69_11045.
* Thymidine => dTMP. ATP + Thymidine <=> ADP + dTMP (R01567, EC 2.7.1.21). Catalysed by thymidine kinase: HRD69_15040.
* dTMP => Thymine. dTMP + H2O <=> Thymine + 2-Deoxy-D-ribose 1-phosphate (R12956, EC 3.2.2.10). Catalysed by pyrimidine/purine-5'-nucleotide nucleosidase: HRD69_00460.
* Thymidine <=> Thymine. Thymidine + Orthophosphate <=> Thymine + 2-Deoxy-D-ribose 1-phosphate (R01570, EC 2.4.2.2, 2.4.2.4). Catalysed by thymidine phosphorylase: deoA (HRD69_08625); purine/pyrimidine-nucleoside phosphorylase: ppnP.
* dTTP => dTMP. dTTP + H2O <=> dTMP + Diphosphate (R11323, EC 3.6.1.9, 3.6.1.-). Catalysed by nucleoside triphosphate diphosphatase: mazG (HRD69_09490); nucleoside triphosphate pyrophosphatase: maf (HRD69_03220).
* Inosine <=> IMP. ATP + Inosine <=> ADP + IMP (R01131, EC 2.7.1.73). Catalysed by inosine kinase: HRD69_11030.
* Adenosine <=> Adenine. Adenosine + Orthophosphate <=> Adenine + alpha-D-Ribose 1-phosphate (R01561, EC 2.4.2.1). Catalysed by purine-nucleoside phosphorylase: xapA; purine-nucleoside phosphorylase: deoD; purine-nucleoside/S-methyl-5'-thioadenosine phosphorylase / adenosine deaminase: pgeF; purine/pyrimidine-nucleoside phosphorylase: ppnP.
* Xanthine => Xanthosine 5'-phosphate. Xanthosine 5'-phosphate + Diphosphate <=> Xanthine + 5-Phospho-alpha-D-ribose 1-diphosphate (R02142, EC 2.4.2.22, 2.4.2.8). Catalysed by hypoxanthine phosphoribosyltransferase: hpt; xanthine phosphoribosyltransferase: gpt.
* Xanthosine 5'-phosphate => Xanthosine. Xanthosine 5'-phosphate + H2O <=> Xanthosine + Orthophosphate (R02719, EC 3.1.3.5). Catalysed by 5'-nucleotidase: HRD69_11395; 5'/3'-nucleotidase: surE; 5'-nucleotidase / UDP-sugar diphosphatase: HRD69_11045.
* Xanthosine <=> Xanthine. Xanthosine + Orthophosphate <=> Xanthine + alpha-D-Ribose 1-phosphate (R02297, EC 2.4.2.1). Catalysed by purine-nucleoside phosphorylase: xapA; purine-nucleoside phosphorylase: deoD; purine/pyrimidine-nucleoside phosphorylase: ppnP.
* ATP => AMP. ATP + H2O <=> AMP + Diphosphate (R00087, EC 3.6.1.9). Catalysed by nucleoside triphosphate diphosphatase: mazG.
* ATP => dATP. ATP + Formate <=> dATP + CO2 + H2O (R11634, EC 1.1.98.6). Catalysed by ribonucleoside-triphosphate reductase (formate): nrdD (HRD69_08220).
* GTP => GMP. GTP + H2O <=> GMP + Diphosphate (R00426, EC 3.6.1.9). Catalysed by nucleoside triphosphate diphosphatase: mazG.
* GTP => dGTP. GTP + Formate <=> dGTP + CO2 + H2O (R11633, EC 1.1.98.6). Catalysed by ribonucleoside-triphosphate reductase (formate): nrdD.
* UTP => UMP. UTP + H2O <=> UMP + Diphosphate (R00662, EC 3.6.1.9, 3.6.1.-). Catalysed by nucleoside triphosphate diphosphatase: mazG; nucleoside triphosphate pyrophosphatase: maf; UTP pyrophosphatase: HRD69_02310.
* UTP => dUTP. UTP + Formate <=> dUTP + CO2 + H2O (R11635, EC 1.1.98.6). Catalysed by ribonucleoside-triphosphate reductase (formate): nrdD.
* CTP => CMP. CTP + H2O <=> CMP + Diphosphate (R00515, EC 3.6.1.65, 3.6.1.9, 3.6.1.-). Catalysed by nucleoside triphosphate diphosphatase: mazG; nucleoside triphosphate pyrophosphatase: maf; (d)CTP diphosphatase: HRD69_14980.
* CTP => dCTP. CTP + Formate <=> dCTP + CO2 + H2O (R11636, EC 1.1.98.6). Catalysed by ribonucleoside-triphosphate reductase (formate): nrdD.
* Guanosine <=> GMP. ATP + Guanosine <=> ADP + GMP (R01228, EC 2.7.1.73). Catalysed by inosine kinase: HRD69_11030.
* XTP => Xanthosine 5'-phosphate. XTP + H2O <=> Xanthosine 5'-phosphate + Diphosphate (R02720, EC 3.6.1.66). Catalysed by XTP/dITP diphosphohydrolase: HRD69_01010.
* dIDP <=> dITP. ATP + dIDP <=> ADP + dITP (R03530, EC 2.7.4.6). Catalysed by nucleoside-diphosphate kinase: ndk.
* dITP => 2'-Deoxyinosine 5'-phosphate. dITP + H2O <=> 2'-Deoxyinosine 5'-phosphate + Diphosphate (R03531, EC 3.6.1.66). Catalysed by XTP/dITP diphosphohydrolase: HRD69_01010.
* 2'-Deoxyinosine 5'-phosphate => Deoxyinosine. 2'-Deoxyinosine 5'-phosphate + H2O <=> Deoxyinosine + Orthophosphate (R12958, EC 3.1.3.5, 3.1.3.89). Catalysed by 5'-nucleotidase: HRD69_11395; 5'/3'-nucleotidase: surE; 5'-deoxynucleotidase: yfbR; 5'-nucleotidase / UDP-sugar diphosphatase: HRD69_11045.
* Deoxyinosine <=> Hypoxanthine. Deoxyinosine + Orthophosphate <=> Hypoxanthine + 2-Deoxy-D-ribose 1-phosphate (R02748, EC 2.4.2.1). Catalysed by purine-nucleoside phosphorylase: xapA; purine-nucleoside phosphorylase: deoD.
* XTP => XDP. XTP + H2O <=> XDP + Orthophosphate (R12589, EC 3.6.1.73). Catalysed by inosine/xanthosine triphosphatase: yjjX (HRD69_08715).
* ITP => IDP. ITP + H2O <=> IDP + Orthophosphate (R00719, EC 3.6.1.73). Catalysed by inosine/xanthosine triphosphatase: yjjX.
* IDP <=> ITP. ATP + IDP <=> ADP + ITP (R00722, EC 2.7.4.6). Catalysed by nucleoside-diphosphate kinase: ndk.
* dAMP <=> dADP. ATP + dAMP <=> ADP + dADP (R01547, EC 2.7.4.3). Catalysed by adenylate kinase: adk.
* dAMP => Deoxyadenosine. dAMP + H2O <=> Deoxyadenosine + Orthophosphate (R02088, EC 3.1.3.5, 3.1.3.89). Catalysed by 5'-nucleotidase: HRD69_11395; 5'/3'-nucleotidase: surE; 5'-deoxynucleotidase: yfbR; 5'-nucleotidase / UDP-sugar diphosphatase: HRD69_11045.
* Deoxyadenosine => Deoxyinosine. Deoxyadenosine + H2O <=> Deoxyinosine + Ammonia (R02556, EC 3.5.4.4). Catalysed by adenosine deaminase: add.
* Deoxyadenosine <=> Adenine. Deoxyadenosine + Orthophosphate <=> Adenine + 2-Deoxy-D-ribose 1-phosphate (R02557, EC 2.4.2.1). Catalysed by purine-nucleoside phosphorylase: xapA; purine-nucleoside phosphorylase: deoD.

This pathway is Nucleotide metabolism - Yersinia mollaretii.
KEGG pathway ymo01232
Class: Pathway map

[Modules complete in this genome]
* Adenine ribonucleotide biosynthesis, IMP => ADP,ATP (M00049)
* Guanine ribonucleotide biosynthesis, IMP => GDP,GTP (M00050)
* Pyrimidine ribonucleotide biosynthesis, UMP => UDP/UTP,CDP/CTP (M00052)
* Deoxyribonucleotide biosynthesis, ADP/GDP/CDP/UDP => dATP/dGTP/dCTP/dUTP (M00053)
* Pyrimidine deoxyribonucleotide biosynthesis, UDP => dTTP (M00938)
